# Glycerophospholipid metabolism - Blattabacterium sp. (Blatta orientalis)
KEGG pathway bbq00564
Organism: Blattabacterium sp. (Blatta orientalis) (Prokaryotes > Bacteria > Bacteroidota > Blattabacterium)
Projected from a reference pathway through KEGG orthologs, so not all of it need apply to this organism.
Class: Metabolism > Lipid metabolism

Phosphatidylethanolamine (PE) biosynthesis, PA => PS => PE (module M00093, complete in this genome):
(1) Phosphatidate => CDP-diacylglycerol. CTP + Phosphatidate <=> Diphosphate + CDP-diacylglycerol (R01799, EC 2.7.7.41). Catalysed by phosphatidate cytidylyltransferase: BLBBOR_228.
(2) CDP-diacylglycerol => Phosphatidylserine. CDP-diacylglycerol + L-Serine <=> CMP + Phosphatidylserine (R01800, EC 2.7.8.8). Catalysed by CDP-diacylglycerol---serine O-phosphatidyltransferase: BLBBOR_529.
(3) Phosphatidylserine => Phosphatidylethanolamine. Phosphatidylserine <=> Phosphatidylethanolamine + CO2 (R02055, EC 4.1.1.65). Catalysed by phosphatidylserine decarboxylase: BLBBOR_229.

Further reactions:
- 1-Acyl-sn-glycerol 3-phosphate => Phosphatidate. Phosphatidate + CoA <=> 1-Acyl-sn-glycerol 3-phosphate + Acyl-CoA (R02241, EC 2.3.1.51). Catalysed by 1-acyl-sn-glycerol-3-phosphate acyltransferase: BLBBOR_505.
- sn-Glycerol 3-phosphate <=> Glycerone phosphate. sn-Glycerol 3-phosphate + FAD <=> Glycerone phosphate + FADH2 (R00848, EC 1.1.5.3). Catalysed by glycerol-3-phosphate dehydrogenase: BLBBOR_454.

Modules complete in this genome:
- Phosphatidylethanolamine (PE) biosynthesis, PA => PS => PE (M00093)
